One subsystem of AGORA2 Streptococcus pneumoniae Hungary19A 6, a genome-scale metabolic model of Streptococcus pneumoniae Hungary19A 6, version 2.01: 9 reactions and 12 genes.

1. tRNA uracil 4-sulfurtransferase
   Adenylyl-[ThiS protein] + S-sulfanylcysteine-[IscS protein] + NADPH <-> AMP + HS-[IscS protein] + NADP+ + Thiocarboxy-[ThiS protein]  (cytosol)
   Genes: 487214.5.995_15.peg

2. thiazole phosphate synthesis
   ATP + L-cysteine + 1-deoxy-D-xylulose 5-phosphate + L-tyrosine -> 4-Hydroxy-benzyl alcohol + 4-Methyl-5-(2-phosphoethyl)-thiazole + L-alanine + AMP + CO2 + H2O + H+ + Diphosphate  (cytosol)
   Genes: unknown genes and SPH_RS05750 and unknown genes

3. thiamine-phosphate diphosphorylase, EC 2.5.1.3
   2-Methyl-4-amino-5-hydroxymethylpyrimidine diphosphate + 4-Methyl-5-(2-phosphoethyl)-thiazole + H+ -> Diphosphate + Thiamin monophosphate  (cytosol)
   Genes: SPH_RS03925 or SPH_RS03890

4. Thiamine-phosphate diphosphorylase
   2-Methyl-4-amino-5-hydroxymethylpyrimidine diphosphate + 4-Methyl-5-[2-(phosphonooxy)ethyl]-1,3-thiazole-2-carboxylate + 2 H+ <-> CO2 + Diphosphate + Thiamin monophosphate  (cytosol)
   Genes: 487214.5.814_5.peg or 487214.5.821_5.peg

5. Thiamin Pyrophosphokinase (Ec 2.7.6.2)
   ATP + Thiamin -> AMP + H+ + Thiamine diphosphate  (cytosol)
   Genes: SPH_RS10385

6. thiaminase, EC 3.5.99.2
   H2O + Thiamin -> 4-Amino-5-hydroxymethyl-2-methylpyrimidine + 4-Methyl-5-(2-hydroxyethyl)-thiazole + H+  (cytosol)
   Genes: SPH_RS03910

7. hydroxymethylpyrimidine kinase (ATP), EC 2.7.1.49
   4-Amino-5-hydroxymethyl-2-methylpyrimidine + ATP -> 4-Amino-2-methyl-5-phosphomethylpyrimidine + ADP + H+  (cytosol)
   Genes: SPH_RS03930

8. phosphomethylpyrimidine kinase, EC 2.7.4.7
   4-Amino-2-methyl-5-phosphomethylpyrimidine + ATP -> 2-Methyl-4-amino-5-hydroxymethylpyrimidine diphosphate + ADP  (cytosol)
   Genes: 487214.5.822_18.peg

9. hydroxyethylthiazole kinase, EC 2.7.1.50
   4-Methyl-5-(2-hydroxyethyl)-thiazole + ATP -> 4-Methyl-5-(2-phosphoethyl)-thiazole + ADP + H+  (cytosol)
   Genes: SPH_RS03885 or SPH_RS03920

Genes: SPH_RS03885, SPH_RS03920, SPH_RS03930, 487214.5.822_18.peg, 487214.5.995_15.peg, SPH_RS05750, SPH_RS10385, SPH_RS03910, SPH_RS03925, SPH_RS03890, 487214.5.814_5.peg, 487214.5.821_5.peg

Subsystem: Thiamine metabolism